Drug metabolism in Escherichia coli ATCC 700728 (part 1 of 2)
Subsystem of AGORA2 Escherichia coli ATCC 700728, a genome-scale metabolic model of Escherichia coli ATCC 700728, version 2.01. It holds 184 reactions and 5 genes.

1. 1-hydroxy S-ibuprofen beta-glucuronidase (1HIBUP_S_GLCAASE)
   1-hydroxy S-ibuprofen-glucuronide + H2O => 1-hydroxy S-ibuprofen + D-glucuronate + H+  (cytosol)
   Genes: 1051353.3.2014_56.peg or 1051353.3.2015_56.peg

2. 1-OH-midazolam-glucuronide beta-glucuronidase (1HMDGLUC_GLCAASE)
   1-OH-midazolam-glucuronide + H2O => 1-OH-midazolam + D-glucuronate  (cytosol)
   Genes: 1051353.3.2014_56.peg or 1051353.3.2015_56.peg

3. 2-hydroxy-atorvastatin-acyl-glucuronide beta-glucuronidase (2HATVACIDGLUC_GLCAASE)
   2-hydroxy-atorvastatin-acyl-glucuronide + H2O => 2-hydroxy-atorvastatin-acid / ortho-hydroxy-atorvastatin acid + D-glucuronate + H+  (cytosol)
   Genes: 1051353.3.2014_56.peg or 1051353.3.2015_56.peg

4. 2-hydroxy-atorvastatin-lactone-glucuronide beta-glucuronidase (2HATVLACGLUC_GLCAASE)
   2-hydroxy-atorvastatin-lactone-glucuronide + H2O => 2-hydroxy-atorvastatin-lactone / ortho-hydroxy-atorvastatin lactone + D-glucuronate  (cytosol)
   Genes: 1051353.3.2014_56.peg or 1051353.3.2015_56.peg

5. 2-hydroxy-S-ibuprofen beta-glucuronidase (2HIBUP_S_GLCAASE)
   2-hydroxy S-ibuprofen-glucuronide + H2O => 2-hydroxy-S-ibuprofen + D-glucuronate + H+  (cytosol)
   Genes: 1051353.3.2014_56.peg or 1051353.3.2015_56.peg

6. 2-Hydroxy Carbamazepine Glucuronide beta-glucuronidase (2OH_CBZ_GLC_GLCAASE)
   2-Hydroxy Carbamazepine Glucuronide + H2O => 2-Hydroxycarbamazepine + D-glucuronate  (cytosol)
   Genes: 1051353.3.2014_56.peg or 1051353.3.2015_56.peg

7. 2-Hydroxymetronidazole Glucuronide beta-glucuronidase (2OH_MTZ_GLC_GLCAASE)
   2-Hydroxymetronidazole Glucuronide + H2O => 2-Hydroxymetronidazole + D-glucuronate  (cytosol)
   Genes: 1051353.3.2014_56.peg or 1051353.3.2015_56.peg

8. 3-hydroxy S-ibuprofen beta-glucuronidase (3HIBUP_S_GLCAASE)
   3-hydroxy S-ibuprofen-glucuronide + H2O => 3-hydroxy S-ibuprofen + D-glucuronate + H+  (cytosol)
   Genes: 1051353.3.2014_56.peg or 1051353.3.2015_56.peg

9. 3-Hydroxy Carbamazepine Glucuronide beta-glucuronidase (3OH_CBZ_GLC_GLCAASE)
   3-Hydroxy Carbamazepine Glucuronide + H2O => 3-Hydroxycarbamazepine + D-glucuronate  (cytosol)
   Genes: 1051353.3.2014_56.peg or 1051353.3.2015_56.peg

10. 3-Hydroxydesloratadine Glucuronide beta-glucuronidase (3OH_DLOR_GLC_GLCAASE)
   3-Hydroxydesloratadine Glucuronide + H2O => 3-Hydroxydesloratadine + D-glucuronate  (cytosol)
   Genes: 1051353.3.2014_56.peg or 1051353.3.2015_56.peg

11. 3-Hydroxy N-Desethylamiodarone Glucuronide (3-Hydroxy_MDEA_Glc) (M15) beta-glucuronidase (3OH_MDEA_GLC_GLCAASE)
   3-Hydroxy N-Desethylamiodarone Glucuronide (3-Hydroxy_MDEA_Glc) (M15) + H2O => 3-Hydroxy N-Desethylamiodarone (3-Hydroxy_MDEA) (M8) + D-glucuronate  (cytosol)
   Genes: 1051353.3.2014_56.peg or 1051353.3.2015_56.peg

12. 3-Hydroxymorphinan O-Glucuronide beta-glucuronidase (3OH_MXN_GLC_GLCAASE)
   3-Hydroxymorphinan O-Glucuronide + H2O => 3-Hydroxymorphinan + D-glucuronate  (cytosol)
   Genes: 1051353.3.2014_56.peg or 1051353.3.2015_56.peg

13. 4-Dehydroxytempol 1-O-Glucuronide beta-glucuronidase (4DH_TPNO_1GLC_GLCAASE)
   4-Dehydroxytempol 1-O-Glucuronide + H2O => 4-Dehydroxytempol + D-glucuronate + H+  (cytosol)
   Genes: 1051353.3.2014_56.peg or 1051353.3.2015_56.peg

14. 4-OH-midazolam-glucuronide beta-glucuronidase (4HMDGLUC_GLCAASE)
   4-OH-midazolam-glucuronide + H2O => 4-OH-midazolam + D-glucuronate  (cytosol)
   Genes: 1051353.3.2014_56.peg or 1051353.3.2015_56.peg

15. 4-Hydroxydiclofenac Glucuronide beta-glucuronidase (4OH_DCF_GLC_GLCAASE)
   4-Hydroxydiclofenac Glucuronide + H2O => 4-Hydroxydiclofenac + D-glucuronate + H+  (cytosol)
   Genes: 1051353.3.2014_56.peg or 1051353.3.2015_56.peg

16. 4-Hydroxybenzyl Ketoprofen Glucuronide beta-glucuronidase (4OH_KP_GLC_GLCAASE)
   4-Hydroxybenzyl Ketoprofen Glucuronide + H2O => 4-Hydroxybenzyl Ketoprofen + D-glucuronate + H+  (cytosol)
   Genes: 1051353.3.2014_56.peg or 1051353.3.2015_56.peg

17. 4-Hydroxy Levamisole Glucuronide beta-glucuronidase (4OH_LEVOLE_GLC_GLCAASE)
   4-Hydroxy Levamisole Glucuronide + H2O => 4-Hydroxy Levamisole (M1) + D-glucuronate  (cytosol)
   Genes: 1051353.3.2014_56.peg or 1051353.3.2015_56.peg

18. 4-Hydroxymethamphetamine Glucuronide beta-glucuronidase (4OH_METH_GLC_GLCAASE)
   4-Hydroxymethamphetamine Glucuronide + H2O => 4-Hydroxymethamphetamine + D-glucuronate + H+  (cytosol)
   Genes: 1051353.3.2014_56.peg or 1051353.3.2015_56.peg

19. 4-Hydroxypropranolol Glucuronide beta-glucuronidase (4OH_PROPL_GLC_GLCAASE)
   4-Hydroxypropranolol Glucuronide + H2O => 4-Hydroxypropanolol + D-glucuronate  (cytosol)
   Genes: 1051353.3.2014_56.peg or 1051353.3.2015_56.peg

20. 4-Hydroxy Triazolam Glucuronide beta-glucuronidase (4OH_TRZ_GLC_GLCAASE)
   4-Hydroxy Triazolam Glucuronide + H2O => 4-Hydroxytriazolam + D-glucuronate  (cytosol)
   Genes: 1051353.3.2014_56.peg or 1051353.3.2015_56.peg

21. 4-Hydroxyvoriconazole Glucuronide beta-glucuronidase (4OH_VCZ_GLC_GLCAASE)
   4-Hydroxyvoriconazole Glucuronide + H2O => 4-Hydroxyvoriconazole + D-glucuronate + H+  (cytosol)
   Genes: 1051353.3.2014_56.peg or 1051353.3.2015_56.peg

22. 5-hydroxy-fluvastatin-glucuronide beta-glucuronidase (5OHFVSGLU_GLCAASE)
   5-hydroxy-fluvastatin-glucuronide + H2O => 5-hydroxy-fluvastatin + D-glucuronate  (cytosol)
   Genes: 1051353.3.2014_56.peg or 1051353.3.2015_56.peg

23. 5-Hydroxy-Sulfapyridine-O-Glucuronide beta-glucuronidase (5OH_SULFP_GLC_GLCAASE)
   5-Hydroxy-Sulfapyridine-O-Glucuronide + H2O => 5-Hydroxy-Sulfapyridine + D-glucuronate + H+  (cytosol)
   Genes: 1051353.3.2014_56.peg or 1051353.3.2015_56.peg

24. 6-beta-OH-gliclazide-glucuronide beta-glucuronidase (6BHGLZGLC_GLCAASE)
   6-beta-OH-gliclazide-glucuronide + H2O => 6-beta-OH-gliclazide + D-glucuronate  (cytosol)
   Genes: 1051353.3.2014_56.peg or 1051353.3.2015_56.peg

25. 6-hydroxy-fluvastatin-glucuronide beta-glucuronidase (6OHFVSGLU_GLCAASE)
   6-hydroxy-fluvastatin-glucuronide + H2O => 6-hydroxy-fluvastatin + D-glucuronate  (cytosol)
   Genes: 1051353.3.2014_56.peg or 1051353.3.2015_56.peg

26. 7-beta-OH-gliclazide beta-glucuronidase (7BHGLZ_GLCAASE)
   7-beta-OH-gliclazide-glucuronide + H2O => 7-beta-OH-gliclazide + D-glucuronate  (cytosol)
   Genes: 1051353.3.2014_56.peg or 1051353.3.2015_56.peg

27. 7-hydroxy-Efavirenz Glucuronide beta-glucuronidase (7OH_EFV_GLC_GLCAASE)
   7-hydroxy-Efavirenz Glucuronide + H2O => 7-hydroxy-Efavirenz + D-glucuronate + H+  (cytosol)
   Genes: 1051353.3.2014_56.peg or 1051353.3.2015_56.peg

28. 8 14-Dihydroxyefavirenz Glucuronide beta-glucuronidase (814DIOH_EFV_GLC_GLCAASE)
   8,14-Dihydroxyefavirenz Glucuronide + H2O => 8,14-Dihydroxyefavirenz + D-glucuronate + H+  (cytosol)
   Genes: 1051353.3.2014_56.peg or 1051353.3.2015_56.peg

29. 8-hydroxy-Efavirenz Glucuronide beta-glucuronidase (8OH_EFV_GLC_GLCAASE)
   8-hydroxy-Efavirenz Glucuronide + H2O => 8-hydroxy-Efavirenz + D-glucuronate + H+  (cytosol)
   Genes: 1051353.3.2014_56.peg or 1051353.3.2015_56.peg

30. 5-aminosalicylic acid acetylation (AC5ASAc)
   5-Aminosalicylic Acid (Mesalamine) + Acetyl-CoA => N-Acetyl-5-Aminosalicylic Acid + CoA  (cytosol)
   Genes: 1051353.3.1869_48.peg or 1051353.3.1870_48.peg

31. Acetaminophen glucuronide beta-glucuronidase (ACMPGLU_GLCAASE)
   Acetaminophen glucuronide + H2O => acetaminophen/ paracetamol + D-glucuronate  (cytosol)
   Genes: 1051353.3.2014_56.peg or 1051353.3.2015_56.peg

32. Acetaminophen Glucuronide beta-glucuronidase (ACMP_GLC_GLCAASE)
   Acetaminophen Glucuronide + H2O => acetaminophen/ paracetamol + D-glucuronate  (cytosol)
   Genes: 1051353.3.2014_56.peg or 1051353.3.2015_56.peg

33. Acetyl 4-Aminobenzoylglycine Glucuronide beta-glucuronidase (AC_AMN_B_GLY_GLC_GLCAASE)
   Acetyl 4-Aminobenzoylglycine Glucuronide + H2O => Acetyl 4-Aminobenzoylglycine + D-glucuronate  (cytosol)
   Genes: 1051353.3.2014_56.peg or 1051353.3.2015_56.peg

34. Glycerone Phosphate Phosphohydrolase (Fostamatinib), periplasmatic (ALKP_R788epp)
   O2 [periplasm] + R788 (Fostamatinib) [periplasm] => CO2 [periplasm] + H+ [cytosol] + phosphate [cytosol] + R406 [periplasm]

35. 4-Hydroxyalprazolam Glucuronide beta-glucuronidase (ALPZ_4OH_GLC_GLCAASE)
   4-Hydroxyalprazolam Glucuronide + H2O => 4-Hydroxyalprazolam + D-glucuronate  (cytosol)
   Genes: 1051353.3.2014_56.peg or 1051353.3.2015_56.peg

36. Alpha-Hydroxyalprazolam Glucuronide beta-glucuronidase (ALPZ_AOH_GLC_GLCAASE)
   Alpha-Hydroxyalprazolam Glucuronide + H2O => Alpha-Hydroxyalprazolam + D-glucuronate  (cytosol)
   Genes: 1051353.3.2014_56.peg or 1051353.3.2015_56.peg

37. Desmethylalfentanil Glucuronide (AM14 Glucuronide) beta-glucuronidase (AM14_GLC_GLCAASE)
   Desmethylalfentanil Glucuronide (AM14 Glucuronide) + H2O => Desmethylalfentanil (AM14) + D-glucuronate + H+  (cytosol)
   Genes: 1051353.3.2014_56.peg or 1051353.3.2015_56.peg

38. AM1c-glucuronide (cyclosporine) beta-glucuronidase (AM1CGLC_GLCAASE)
   AM1c-glucuronide (cyclosporine) + H2O => AM1c (cyclosporine) + D-glucuronate  (cytosol)
   Genes: 1051353.3.2014_56.peg or 1051353.3.2015_56.peg

39. N-(4-Hydroxyphenyl)Propanamide Glucuronide (AM5 Glucuronide) beta-glucuronidase (AM5_GLC_GLCAASE)
   N-(4-Hydroxyphenyl)Propanamide Glucuronide (AM5 Glucuronide) + H2O => N-(4-Hydroxyphenyl)Propanamide (AM5) + D-glucuronate + H+  (cytosol)
   Genes: 1051353.3.2014_56.peg or 1051353.3.2015_56.peg

40. Desmethylnoralfentanil Glucuronide (AM6 Glucuronide) beta-glucuronidase (AM6_GLC_GLCAASE)
   Desmethylnoralfentanil Glucuronide (AM6 Glucuronide) + H2O => Desmethylnoralfentanil (AM6) + D-glucuronate + H+  (cytosol)
   Genes: 1051353.3.2014_56.peg or 1051353.3.2015_56.peg

41. Carboxylamiodarone Glucuronide (M19) beta-glucuronidase (AMIO_C_GLC_GLCAASE)
   Carboxylamiodarone Glucuronide (M19) + H2O => Carboxylamiodarone (M12) + D-glucuronate + H+  (cytosol)
   Genes: 1051353.3.2014_56.peg or 1051353.3.2015_56.peg

42. Amiodarone Glucuronide (M16) beta-glucuronidase (AMIO_GLC_GLCAASE)
   Amiodarone Glucuronide (M16) + H2O => Amiodarone + D-glucuronate + H+  (cytosol)
   Genes: 1051353.3.2014_56.peg or 1051353.3.2015_56.peg

43. Amantadine M6 Glucuronide beta-glucuronidase (AMNTD_M6_GLC_GLCAASE)
   Amantadine M6 Glucuronide + H2O => Oxidation Product Of M3 M6 + D-glucuronate  (cytosol)
   Genes: 1051353.3.2014_56.peg or 1051353.3.2015_56.peg

44. 4-Aminobenzoylglycine Glucuronide beta-glucuronidase (AMN_B_GLY_GLC_GLCAASE)
   4-Aminobenzoylglycine Glucuronide + H2O => 4-Aminobenzoylglycine + D-glucuronate  (cytosol)
   Genes: 1051353.3.2014_56.peg or 1051353.3.2015_56.peg

45. atorvastatin-acyl-glucuronide / G2 beta-glucuronidase (ATVACYLGLUC_GLCAASE)
   atorvastatin-acyl-glucuronide / G2 => atorvastatin-lactone + D-glucuronate  (cytosol)
   Genes: 1051353.3.2014_56.peg or 1051353.3.2015_56.peg

46. atorvastatin-ether-glucuronide -G1 beta-glucuronidase (ATVETHGLUC_GLCAASE)
   atorvastatin-ether-glucuronide -G1 + 2 H2O => atorvastatin-acid + 2 D-glucuronate  (cytosol)
   Genes: 1051353.3.2014_56.peg or 1051353.3.2015_56.peg

47. atorvastatin-lactone-ether-glucuronide / G3 beta-glucuronidase (ATVLACGLUC_GLCAASE)
   atorvastatin-lactone-ether-glucuronide / G3 + H2O => atorvastatin-lactone + D-glucuronate  (cytosol)
   Genes: 1051353.3.2014_56.peg or 1051353.3.2015_56.peg

48. Bis-(P-Hydroxy-Phenyl)-Pyridyl-2-Methane Glucuronide beta-glucuronidase (BHPM_GLC_GLCAASE)
   Bis-(P-Hydroxy-Phenyl)-Pyridyl-2-Methane Glucuronide + H2O => (Bis-(P-Hydroxyphenyl)-Pyridyl-2-Methane + D-glucuronate + H+  (cytosol)
   Genes: 1051353.3.2014_56.peg or 1051353.3.2015_56.peg

49. BILR M10 beta-glucuronidase (BILR_M10_GLCAASE)
   BILR M10 + H2O => BILR 355 + D-glucuronate + H+  (cytosol)
   Genes: 1051353.3.2014_56.peg or 1051353.3.2015_56.peg

50. BILR M12 beta-glucuronidase (BILR_M12_GLCAASE)
   BILR M12 + H2O => BILR M7 + D-glucuronate + H+  (cytosol)
   Genes: 1051353.3.2014_56.peg or 1051353.3.2015_56.peg

51. BILR M15 beta-glucuronidase (BILR_M15_GLCAASE)
   BILR M15 + H2O => BILR M14 + D-glucuronate + H+  (cytosol)
   Genes: 1051353.3.2014_56.peg or 1051353.3.2015_56.peg

52. BILR M16 beta-glucuronidase (BILR_M16_GLCAASE)
   BILR M16 + H2O => BILR 355 + D-glucuronate + H+  (cytosol)
   Genes: 1051353.3.2014_56.peg or 1051353.3.2015_56.peg

53. Bosentan Glucuronide beta-glucuronidase (BSN_GLC_GLCAASE)
   Bosentan Glucuronide + H2O => Bosentan + D-glucuronate + H+  (cytosol)
   Genes: 1051353.3.2014_56.peg or 1051353.3.2015_56.peg

54. Benzoic Acid Glucuronide beta-glucuronidase (BZ_GLC_GLCAASE)
   Benzoic Acid Glucuronide + H2O => benzoate + D-glucuronate + H+  (cytosol)
   Genes: 1051353.3.2014_56.peg or 1051353.3.2015_56.peg

55. Chloramphenicol Microbiota nitroreduction, periplasmatic (CAP_NRepp)
   Chloramphenicol [periplasm] + H+ [cytosol] + NADPH [cytosol] <=> H2O [cytosol] + NADP+ [cytosol] + Nitrosochloramphenicol [periplasm]

56. S-carboxy ibuprofen beta-glucuronidase (CARIBUP_S_GLCAASE)
   S-carboxy ibuprofen glucuronide + H2O => S-carboxy ibuprofen + D-glucuronate + H+  (cytosol)
   Genes: 1051353.3.2014_56.peg or 1051353.3.2015_56.peg

57. Carbamazepine Glucuronide beta-glucuronidase (CBZ_GLC_GLCAASE)
   Carbamazepine Glucuronide + H2O => Carbamazepine + D-glucuronate  (cytosol)
   Genes: 1051353.3.2014_56.peg or 1051353.3.2015_56.peg

58. Cytochrome Cbb3 oxidase (Ubiquinol), periplasmatic (CCOuqpp)
   4 H+ [cytosol] + 0.5 O2 [cytosol] + Ubiquinol-8 [cytosol] => H2O [cytosol] + 4 H+ [periplasm] + Ubiquinone-8 [cytosol]

59. CD6168 Glucuronide beta-glucuronidase (CD6168_GLC_GLCAASE)
   CD6168 Glucuronide + H2O => CD6168 + D-glucuronate + 2 H+  (cytosol)
   Genes: 1051353.3.2014_56.peg or 1051353.3.2015_56.peg

60. Chloramphenicol 3-Glucuronide beta-glucuronidase (CHLPHNCL_GLC_GLCAASE)
   Chloramphenicol 3-Glucuronide + H2O => Chloramphenicol + D-glucuronate  (cytosol)
   Genes: 1051353.3.2014_56.peg or 1051353.3.2015_56.peg

61. Carboxycelecoxib Glucuronide beta-glucuronidase (CLCXB_C_GLC_GLCAASE)
   Carboxycelecoxib Glucuronide + H2O => Carboxycelecoxib + D-glucuronate + H+  (cytosol)
   Genes: 1051353.3.2014_56.peg or 1051353.3.2015_56.peg

62. Celecoxib Glucuronide beta-glucuronidase (CLCXB_GLC_GLCAASE)
   Celecoxib Glucuronide + H2O => Celecoxib + D-glucuronate  (cytosol)
   Genes: 1051353.3.2014_56.peg or 1051353.3.2015_56.peg

63. Clopidogrel Acyl-Beta-D-Glucuronide beta-glucuronidase (CLOBI_GLC_GLCAASE)
   Clopidogrel Acyl-Beta-D-Glucuronide + H2O => Clopidogrel Carboxylic Acid + D-glucuronate  (cytosol)
   Genes: 1051353.3.2014_56.peg or 1051353.3.2015_56.peg

64. cerivastatin-M1-glucuronide beta-glucuronidase (CVM1GLUC_GLCAASE)
   cerivastatin-M1-glucuronide + H2O => cerivastatin-M1 + D-glucuronate  (cytosol)
   Genes: 1051353.3.2014_56.peg or 1051353.3.2015_56.peg

65. cerivastatin-M23-glucuronide beta-glucuronidase (CVM23GLUC_GLCAASE)
   cerivastatin-M23-glucuronide + H2O => cerivastatin-M23 + D-glucuronate  (cytosol)
   Genes: 1051353.3.2014_56.peg or 1051353.3.2015_56.peg

66. Clonazepam Microbiota nitroreduction, periplasmatic (CZP_NRepp)
   Clonazepam [periplasm] + 3 H+ [cytosol] + 3 NADPH [cytosol] <=> 7-Aminoclonazepam [periplasm] + 2 H2O [cytosol] + 3 NADP+ [cytosol]

67. Deaminated Amiodarone Glucuronide (M14) beta-glucuronidase (DAA_GLC_GLCAASE)
   Deaminated Amiodarone Glucuronide (M14) + H2O => Deaminated Amiodarone (M5) + D-glucuronate  (cytosol)
   Genes: 1051353.3.2014_56.peg or 1051353.3.2015_56.peg

68. Diclofenac Acyl Glucuronide beta-glucuronidase (DCF_GLC_GLCAASE)
   Diclofenac Acyl Glucuronide + H2O => Diclofenac + D-glucuronate + H+  (cytosol)
   Genes: 1051353.3.2014_56.peg or 1051353.3.2015_56.peg

69. Di-N-Desethylamiodarone Glucuronide Conjugate (DDEA_Glc) beta-glucuronidase (DDEA_GLC_GLCAASE)
   Di-N-Desethylamiodarone Glucuronide Conjugate (DDEA_Glc) + H2O => Di-N-Desethylamiodarone (DDEA) + D-glucuronate  (cytosol)
   Genes: 1051353.3.2014_56.peg or 1051353.3.2015_56.peg

70. Desmethylastemozole Glucuronide beta-glucuronidase (DES_ASTZL_GLC_GLCAASE)
   Desmethylastemozole Glucuronide + H2O => Desmethylastemizole + D-glucuronate  (cytosol)
   Genes: 1051353.3.2014_56.peg or 1051353.3.2015_56.peg

71. Digoxin 16-Glucuronide beta-glucuronidase (DIGOXIN_GLC_GLCAASE)
   Digoxin 16-Glucuronide + H2O => Digoxin + D-glucuronate + H+  (cytosol)
   Genes: 1051353.3.2014_56.peg or 1051353.3.2015_56.peg

72. Deleobuvir Glucuronide beta-glucuronidase (DLB_GLC_GLCAASE)
   Deleobuvir Glucuronide + H2O => Deleobuvir + D-glucuronate + 2 H+  (cytosol)
   Genes: 1051353.3.2014_56.peg or 1051353.3.2015_56.peg

73. Donepezil Metabolite M11 beta-glucuronidase (DNPZ_M11_GLCAASE)
   Donepezil Metabolite M11 + H2O => 6-O-Desmethyldonepezil + D-glucuronate  (cytosol)
   Genes: 1051353.3.2014_56.peg or 1051353.3.2015_56.peg

74. Donepezil Metabolite M12 beta-glucuronidase (DNPZ_M12_GLCAASE)
   Donepezil Metabolite M12 + H2O => 5-O-Desmethyl Donepezil + D-glucuronate  (cytosol)
   Genes: 1051353.3.2014_56.peg or 1051353.3.2015_56.peg

75. Donepezil Metabolite M13 beta-glucuronidase (DNPZ_M13_GLCAASE)
   Donepezil Metabolite M13 + H2O => Donepezil Metabolite M9 + D-glucuronate  (cytosol)
   Genes: 1051353.3.2014_56.peg or 1051353.3.2015_56.peg

76. Donepezil Metabolite M14 beta-glucuronidase (DNPZ_M14_GLCAASE)
   Donepezil Metabolite M14 + H2O => Donepezil Metabolite M9 + D-glucuronate  (cytosol)
   Genes: 1051353.3.2014_56.peg or 1051353.3.2015_56.peg

77. Etravarine Dihydroxylated Glucuronide beta-glucuronidase (DOH_ETR_GLC_GLCAASE)
   Etravarine Dihydroxylated Glucuronide + H2O => Etravarine Dihydroxylated (M4, M5, M6) + D-glucuronate + H+  (cytosol)
   Genes: 1051353.3.2014_56.peg or 1051353.3.2015_56.peg

78. Dihydroxyvoriconazole Glucuronide beta-glucuronidase (DOH_VCZ_GLC_GLCAASE)
   Dihydroxyvoriconazole Glucuronide + H2O => Dihydroxyvoriconazole + D-glucuronate + H+  (cytosol)
   Genes: 1051353.3.2014_56.peg or 1051353.3.2015_56.peg

79. Dextrorphan O-Glucuronide beta-glucuronidase (DXO_GLC_GLCAASE)
   Dextrorphan O-Glucuronide + H2O => Dextrorphan + D-glucuronate + H+  (cytosol)
   Genes: 1051353.3.2014_56.peg or 1051353.3.2015_56.peg

80. Efavirenz Glucuronide beta-glucuronidase (EFV_GLC_GLCAASE)
   Efavirenz Glucuronide + H2O => Efavirenz + D-glucuronate + H+  (cytosol)
   Genes: 1051353.3.2014_56.peg or 1051353.3.2015_56.peg

81. Eltrombopag Glucuronide (M2) beta-glucuronidase (ELTR_GLC_GLCAASE)
   Eltrombopag Glucuronide (M2) + H2O => Eltrombopag + D-glucuronate + H+  (cytosol)
   Genes: 1051353.3.2014_56.peg or 1051353.3.2015_56.peg

82. Eltrombopag M4 (Glucuronide Conjugate) beta-glucuronidase (ELTR_M4_GLCAASE)
   Eltrombopag M4 (Glucuronide Conjugate) + H2O => D-glucuronate + H+ + Sb_Y (Intermediate Of M4)  (cytosol)
   Genes: 1051353.3.2014_56.peg or 1051353.3.2015_56.peg

83. Estradiol-17-glucuronide beta-glucuronidase (ESTRADIOLGLC_GLCAASE)
   17beta-estradiol 3-glucosiduronic acid + H2O => Estradiol c + D-glucuronate + H+  (cytosol)
   Genes: 1051353.3.2014_56.peg or 1051353.3.2015_56.peg

84. Estriol-16-glucuronide beta-glucuronidase (ESTRIOLGLC_GLCAASE)
   16-Glucuronide-estriol + H2O => Estriol c + D-glucuronate + H+  (cytosol)
   Genes: 1051353.3.2014_56.peg or 1051353.3.2015_56.peg

85. Estrone-3-glucuronide beta-glucuronidase (ESTRONEGLC_GLCAASE)
   estrone 3-glucosiduronic acid + H2O => Estrone cytosol + D-glucuronate + H+  (cytosol)
   Genes: 1051353.3.2014_56.peg or 1051353.3.2015_56.peg

86. Ezetimibe Glucuronide beta-glucuronidase (EZTMB_GLC_GLCAASE)
   Ezetimibe Glucuronide + H2O => Ezetimibe + D-glucuronate  (cytosol)
   Genes: 1051353.3.2014_56.peg or 1051353.3.2015_56.peg

87. Cytosine Deaminase (5-Fluorocytosine) (FCSND)
   5-Fluorocytosine + H2O + H+ => 5-Fluorouracil + Ammonium  (cytosol)
   Genes: 1051353.3.462.peg

88. Cytosine Deaminase (5-Fluorocytosine), periplasmatic (FCSNDepp)
   5-Fluorocytosine + H2O + H+ => 5-Fluorouracil + Ammonium  (periplasm)

89. fluvstatin-glucuronide beta-glucuronidase (FVSGLUC_GLCAASE)
   fluvstatin-glucuronide + H2O => fluvastatin + D-glucuronate  (cytosol)
   Genes: 1051353.3.2014_56.peg or 1051353.3.2015_56.peg

90. des-isopropyl-dihydro-fluvastatin-tetranor-glucuronide beta-glucuronidase (FVSTETGLU_GLCAASE)
   des-isopropyl-dihydro-fluvastatin-tetranor-glucuronide + H2O => des-isopropyl-dihydro-fluvastatin-tetranor + D-glucuronate  (cytosol)
   Genes: 1051353.3.2014_56.peg or 1051353.3.2015_56.peg

91. Galantamine Glucuronide beta-glucuronidase (GLTMN_GLC_GLCAASE)
   Galantamine Glucuronide + H2O => D-glucuronate + Galantamine  (cytosol)
   Genes: 1051353.3.2014_56.peg or 1051353.3.2015_56.peg

92. Gemfibrozil 1-O-Beta-Glucuronide beta-glucuronidase (GMFL_GLC_GLCAASE)
   Gemfibrozil 1-O-Beta-Glucuronide + H2O => D-glucuronate + Gemfibrozil + H+  (cytosol)
   Genes: 1051353.3.2014_56.peg or 1051353.3.2015_56.peg

93. M3 Glucuronide beta-glucuronidase (GMFL_MIII_GLC_GLCAASE)
   M3 Glucuronide + H2O => D-glucuronate + Gemfibrozil M3 (Benzoic Acid Metabolite) + H+  (cytosol)
   Genes: 1051353.3.2014_56.peg or 1051353.3.2015_56.peg